model (lasillje/MSC-Thermo): Anaplerotic Reactions
Organism: an organism or community that the file does not name
6 reactions.
The model file names no subsystems; reactions are grouped by the subsystem or pathway that their identifiers have in BiGG, VMH, KEGG or MetaCyc, so a group may be only a fragment of its pathway.

reaction | equation | compartment | EC | gene rule | PMID
ICL: Isocitrate lyase | Isocitrate <=> Glyoxylate + Succinate | cytosol | 4.1.3.1 | - | -
MALS: Malate synthase | Acetyl-CoA + Glyoxylate + H2O <=> Coenzyme A + mal-L + H+ | cytosol | 2.3.3.9 | - | -
ME1: Malic enzyme (NAD) | mal-L + Nicotinamide adenine dinucleotide + H2O <=> co2tot + Nicotinamide adenine dinucleotide - reduced + Pyruvate + H+ | cytosol | 1.1.1.38, 1.1.1.39 | - | -
ME2: Malic enzyme (NADP) | mal-L + Nicotinamide adenine dinucleotide phosphate + H2O <=> co2tot + Nicotinamide adenine dinucleotide phosphate - reduced + Pyruvate + H+ | cytosol | 1.1.1.40 | - | -
PPC: Phosphoenolpyruvate carboxylase | co2tot + Phosphoenolpyruvate => Oxaloacetate + Phosphate | cytosol | 4.1.1.31 | - | -
PPCK: Phosphoenolpyruvate carboxykinase | ATP C10H12N5O13P3 + Oxaloacetate + H2O <=> ADP C10H12N5O10P2 + co2tot + Phosphoenolpyruvate + H+ | cytosol | 4.1.1.49 | - | -